One subsystem of 1A01 (sirno/niche_expansion_data), a genome-scale metabolic model of an organism or community that the file does not name: 230 reactions and 178 genes (part 2 of 2).
The model file names no subsystems; reactions are grouped by the subsystem or pathway that their identifiers have in BiGG, VMH, KEGG or MetaCyc, so a group may be only a fragment of its pathway.

123. Maltose transport via PEP:Pyr PTS (periplasm)
   Phosphoenolpyruvate [cytosol] + Maltose [periplasm] => Maltose 6'-phosphate [cytosol] + Pyruvate [cytosol]
   Genes: (SEED_fig_666_1450_peg_2343 and SEED_fig_666_1450_peg_2345) or (SEED_fig_666_1450_peg_2343 and SEED_fig_666_1450_peg_2344 and SEED_fig_666_1450_peg_2345)

124. Maltotriose transport via ABC system (periplasm), EC 3.6.3
   ATP [cytosol] + H2O [cytosol] + Maltotriose [periplasm] => ADP [cytosol] + H+ [cytosol] + Maltotriose [cytosol] + Phosphate [cytosol]
   Genes: (SEED_fig_666_1450_peg_3452 and SEED_fig_666_1450_peg_3453) or (SEED_fig_666_1450_peg_3450 and SEED_fig_666_1450_peg_3451 and SEED_fig_666_1450_peg_3452 and SEED_fig_666_1450_peg_3453)

125. Maltotetraose transport via ABC system (periplasm), EC 3.6.3
   ATP [cytosol] + H2O [cytosol] + Maltotetraose [periplasm] => ADP [cytosol] + H+ [cytosol] + Maltotetraose [cytosol] + Phosphate [cytosol]
   Genes: (SEED_fig_666_1450_peg_3452 and SEED_fig_666_1450_peg_3453) or (SEED_fig_666_1450_peg_3450 and SEED_fig_666_1450_peg_3451 and SEED_fig_666_1450_peg_3452 and SEED_fig_666_1450_peg_3453)

126. Mannose-6-phosphate transport via phosphate antiport (periplasm)
   2 Phosphate [cytosol] + D-Mannose 6-phosphate [periplasm] => D-Mannose 6-phosphate [cytosol] + 2 Phosphate [periplasm]
   Genes: SEED_fig_666_1450_peg_3660

127. 2-O-alpha-mannosyl-D-glycerate transport via PEP:Pyr PTS (periplasm)
   Phosphoenolpyruvate [cytosol] + 2(alpha-D-Mannosyl)-D-glycerate [periplasm] => 2(alpha-D-Mannosyl-6-phosphate)-D-glycerate [cytosol] + Pyruvate [cytosol]
   Genes: (SEED_fig_666_1450_peg_2344 and SEED_fig_666_1450_peg_2345) or (SEED_fig_666_1450_peg_2344 and SEED_fig_666_1450_peg_2345 and SEED_fig_666_1450_peg_3040)

128. D-mannose transport via PEP:Pyr PTS (periplasm)
   Phosphoenolpyruvate [cytosol] + D-Mannose [periplasm] => D-Mannose 6-phosphate [cytosol] + Pyruvate [cytosol]
   Genes: SEED_fig_666_1450_peg_2345 or (SEED_fig_666_1450_peg_2344 and SEED_fig_666_1450_peg_2345)

129. Methanol reversible transport via diffusion (periplasm)
   Methanol [periplasm] <=> Methanol [cytosol]
   Genes: none (spontaneous)

130. L-methionine transport via ABC system (periplasm)
   ATP [cytosol] + H2O [cytosol] + L-Methionine [periplasm] => ADP [cytosol] + H+ [cytosol] + L-Methionine [cytosol] + Phosphate [cytosol]
   Genes: (SEED_fig_666_1450_peg_2256 and SEED_fig_666_1450_peg_2258) or (SEED_fig_666_1450_peg_2257 and SEED_fig_666_1450_peg_2258) or (SEED_fig_666_1450_peg_2256 and SEED_fig_666_1450_peg_2257 and SEED_fig_666_1450_peg_2258) or (SEED_fig_666_1450_peg_1343 and SEED_fig_666_1450_peg_1344 and SEED_fig_666_1450_peg_1345 and SEED_fig_666_1450_peg_1346)

131. Mannitol transport via PEP:Pyr PTS (periplasm)
   Phosphoenolpyruvate [cytosol] + D-Mannitol [periplasm] => D-Mannitol 1-phosphate [cytosol] + Pyruvate [cytosol]
   Genes: (SEED_fig_666_1450_peg_2345 and SEED_fig_666_1450_peg_3692) or (SEED_fig_666_1450_peg_2344 and SEED_fig_666_1450_peg_2345 and SEED_fig_666_1450_peg_3692)

132. Methanesulfonate transport via ABC system (periplasm)
   ATP [cytosol] + H2O [cytosol] + Methanesulfonate [periplasm] => ADP [cytosol] + H+ [cytosol] + Methanesulfonate [cytosol] + Phosphate [cytosol]
   Genes: SEED_fig_666_1450_peg_3267 or SEED_fig_666_1450_peg_635

133. Nicotinic acid transport via proton symport  periplasm
   H+ [periplasm] + Nicotinate [periplasm] => H+ [cytosol] + Nicotinate [cytosol]

134. NMN permease (periplasm)
   NMN [periplasm] => NMN [cytosol]
   Genes: SEED_fig_666_1450_peg_390

135. Nitrate transport via ABC system (periplasm), EC 3.6.3.26
   ATP [cytosol] + H2O [cytosol] + Nitrate [periplasm] => ADP [cytosol] + H+ [cytosol] + Nitrate [cytosol] + Phosphate [cytosol]
   Genes: SEED_fig_666_1450_peg_3267

136. Phosphatidate transport via ABC system (n-C12:0, periplasm)
   ATP [cytosol] + H2O [cytosol] + 1,2-didodecanoyl-sn-glycerol 3-phosphate [cytosol] => ADP [cytosol] + H+ [cytosol] + Phosphate [cytosol] + 1,2-didodecanoyl-sn-glycerol 3-phosphate [periplasm]
   Genes: SEED_fig_666_1450_peg_1192 or SEED_fig_666_1450_peg_4415

137. Phosphatidate transport via ABC system (n-C14:0, periplasm)
   ATP [cytosol] + H2O [cytosol] + 1,2-ditetradecanoyl-sn-glycerol 3-phosphate [cytosol] => ADP [cytosol] + H+ [cytosol] + Phosphate [cytosol] + 1,2-ditetradecanoyl-sn-glycerol 3-phosphate [periplasm]
   Genes: SEED_fig_666_1450_peg_1192 or SEED_fig_666_1450_peg_4415

138. Phosphatidate transport via ABC system (n-C14:1, periplasm)
   ATP [cytosol] + H2O [cytosol] + 1,2-ditetradec-7-enoyl-sn-glycerol 3-phosphate [cytosol] => ADP [cytosol] + H+ [cytosol] + Phosphate [cytosol] + 1,2-ditetradec-7-enoyl-sn-glycerol 3-phosphate [periplasm]
   Genes: SEED_fig_666_1450_peg_1192 or SEED_fig_666_1450_peg_4415

139. Phosphatidate transport via ABC system (n-C16:0, periplasm)
   ATP [cytosol] + H2O [cytosol] + 1,2-dihexadecanoyl-sn-glycerol 3-phosphate [cytosol] => ADP [cytosol] + H+ [cytosol] + Phosphate [cytosol] + 1,2-dihexadecanoyl-sn-glycerol 3-phosphate [periplasm]
   Genes: SEED_fig_666_1450_peg_1192 or SEED_fig_666_1450_peg_4415

140. Phosphatidate transport via ABC system (n-C16:1, periplasm)
   ATP [cytosol] + H2O [cytosol] + 1,2-dihexadec-9-enoyl-sn-glycerol 3-phosphate [cytosol] => ADP [cytosol] + H+ [cytosol] + Phosphate [cytosol] + 1,2-dihexadec-9-enoyl-sn-glycerol 3-phosphate [periplasm]
   Genes: SEED_fig_666_1450_peg_1192 or SEED_fig_666_1450_peg_4415

141. Phosphatidate transport via ABC system (n-C18:0, periplasm)
   ATP [cytosol] + H2O [cytosol] + 1,2-dioctadecanoyl-sn-glycerol 3-phosphate [cytosol] => ADP [cytosol] + H+ [cytosol] + Phosphate [cytosol] + 1,2-dioctadecanoyl-sn-glycerol 3-phosphate [periplasm]
   Genes: SEED_fig_666_1450_peg_1192 or SEED_fig_666_1450_peg_4415

142. Phosphatidate transport via ABC system (n-C18:1, periplasm)
   ATP [cytosol] + H2O [cytosol] + 1,2-dioctadec-11-enoyl-sn-glycerol 3-phosphate [cytosol] => ADP [cytosol] + H+ [cytosol] + Phosphate [cytosol] + 1,2-dioctadec-11-enoyl-sn-glycerol 3-phosphate [periplasm]
   Genes: SEED_fig_666_1450_peg_1192 or SEED_fig_666_1450_peg_4415

143. Phosphatidylethanolamine transport via ABC system (n-C12:0, periplasm)
   ATP [cytosol] + H2O [cytosol] + Phosphatidylethanolamine (didodecanoyl, n-C12:0) [cytosol] => ADP [cytosol] + H+ [cytosol] + Phosphate [cytosol] + Phosphatidylethanolamine (didodecanoyl, n-C12:0) [periplasm]
   Genes: SEED_fig_666_1450_peg_1192 or SEED_fig_666_1450_peg_3799 or SEED_fig_666_1450_peg_4415

144. Phosphatidylethanolamine transport via ABC system (n-C14:0, periplasm)
   ATP [cytosol] + H2O [cytosol] + Phosphatidylethanolamine (ditetradecanoyl, n-C14:0) [cytosol] => ADP [cytosol] + H+ [cytosol] + Phosphate [cytosol] + Phosphatidylethanolamine (ditetradecanoyl, n-C14:0) [periplasm]
   Genes: SEED_fig_666_1450_peg_1192 or SEED_fig_666_1450_peg_4415

145. Phosphatidylethanolamine transport via ABC system (n-C14:1, periplasm)
   ATP [cytosol] + H2O [cytosol] + Phosphatidylethanolamine (ditetradec-7-enoyl, n-C14:1) [cytosol] => ADP [cytosol] + H+ [cytosol] + Phosphate [cytosol] + Phosphatidylethanolamine (ditetradec-7-enoyl, n-C14:1) [periplasm]
   Genes: SEED_fig_666_1450_peg_1192 or SEED_fig_666_1450_peg_4415

146. Phosphatidylethanolamine transport via ABC system (n-C16:0, periplasm)
   ATP [cytosol] + H2O [cytosol] + Phosphatidylethanolamine (dihexadecanoyl, n-C16:0) [cytosol] => ADP [cytosol] + H+ [cytosol] + Phosphate [cytosol] + Phosphatidylethanolamine (dihexadecanoyl, n-C16:0) [periplasm]
   Genes: SEED_fig_666_1450_peg_1192 or SEED_fig_666_1450_peg_3799 or SEED_fig_666_1450_peg_4415

147. Phosphatidylethanolamine transport via ABC system (n-C16:1, periplasm)
   ATP [cytosol] + H2O [cytosol] + Phosphatidylethanolamine (dihexadec-9enoyl, n-C16:1) [cytosol] => ADP [cytosol] + H+ [cytosol] + Phosphate [cytosol] + Phosphatidylethanolamine (dihexadec-9enoyl, n-C16:1) [periplasm]
   Genes: SEED_fig_666_1450_peg_1192 or SEED_fig_666_1450_peg_3799 or SEED_fig_666_1450_peg_4415

148. Phosphatidylethanolamine transport via ABC system (n-C18:0, periplasm)
   ATP [cytosol] + H2O [cytosol] + Phosphatidylethanolamine (dioctadecanoyl, n-C18:0) [cytosol] => ADP [cytosol] + H+ [cytosol] + Phosphate [cytosol] + Phosphatidylethanolamine (dioctadecanoyl, n-C18:0) [periplasm]
   Genes: SEED_fig_666_1450_peg_1192 or SEED_fig_666_1450_peg_3799 or SEED_fig_666_1450_peg_4415

149. Phosphatidylethanolamine transport via ABC system (n-C18:1, periplasm)
   ATP [cytosol] + H2O [cytosol] + Phosphatidylethanolamine (dioctadec-11-enoyl, n-C18:1) [cytosol] => ADP [cytosol] + H+ [cytosol] + Phosphate [cytosol] + Phosphatidylethanolamine (dioctadec-11-enoyl, n-C18:1) [periplasm]
   Genes: SEED_fig_666_1450_peg_1192 or SEED_fig_666_1450_peg_3799 or SEED_fig_666_1450_peg_4415

150. Phosphatidylglycerol transport via ABC system (n-C12:0, periplasm)
   ATP [cytosol] + H2O [cytosol] + Phosphatidylglycerol (didodecanoyl, n-C12:0) [cytosol] => ADP [cytosol] + H+ [cytosol] + Phosphate [cytosol] + Phosphatidylglycerol (didodecanoyl, n-C12:0) [periplasm]
   Genes: SEED_fig_666_1450_peg_1192 or SEED_fig_666_1450_peg_4415

151. Phosphatidylglycerol transport via ABC system (n-C14:0, periplasm)
   ATP [cytosol] + H2O [cytosol] + Phosphatidylglycerol (ditetradecanoyl, n-C14:0) [cytosol] => ADP [cytosol] + H+ [cytosol] + Phosphate [cytosol] + Phosphatidylglycerol (ditetradecanoyl, n-C14:0) [periplasm]
   Genes: SEED_fig_666_1450_peg_1192 or SEED_fig_666_1450_peg_4415

152. Phosphatidylglycerol transport via ABC system (n-C14:1, periplasm)
   ATP [cytosol] + H2O [cytosol] + Phosphatidylglycerol (ditetradec-7-enoyl, n-C14:1) [cytosol] => ADP [cytosol] + H+ [cytosol] + Phosphate [cytosol] + Phosphatidylglycerol (ditetradec-7-enoyl, n-C14:1) [periplasm]
   Genes: SEED_fig_666_1450_peg_1192 or SEED_fig_666_1450_peg_4415

153. Phosphatidylglycerol transport via ABC system (n-C16:0, periplasm)
   ATP [cytosol] + H2O [cytosol] + Phosphatidylglycerol (dihexadecanoyl, n-C16:0) [cytosol] => ADP [cytosol] + H+ [cytosol] + Phosphate [cytosol] + Phosphatidylglycerol (dihexadecanoyl, n-C16:0) [periplasm]
   Genes: SEED_fig_666_1450_peg_1192 or SEED_fig_666_1450_peg_4415

154. Phosphatidylglycerol transport via ABC system (n-C16:1, periplasm)
   ATP [cytosol] + H2O [cytosol] + Phosphatidylglycerol (dihexadec-9-enoyl, n-C16:1) [cytosol] => ADP [cytosol] + H+ [cytosol] + Phosphate [cytosol] + Phosphatidylglycerol (dihexadec-9-enoyl, n-C16:1) [periplasm]
   Genes: SEED_fig_666_1450_peg_1192 or SEED_fig_666_1450_peg_4415

155. Phosphatidylglycerol transport via ABC system (n-C18:0, periplasm)
   ATP [cytosol] + H2O [cytosol] + Phosphatidylglycerol (dioctadecanoyl, n-C18:0) [cytosol] => ADP [cytosol] + H+ [cytosol] + Phosphate [cytosol] + Phosphatidylglycerol (dioctadecanoyl, n-C18:0) [periplasm]
   Genes: SEED_fig_666_1450_peg_1192 or SEED_fig_666_1450_peg_4415

156. Phosphatidylglycerol transport via ABC system (n-C18:1, periplasm)
   ATP [cytosol] + H2O [cytosol] + Phosphatidylglycerol (dioctadec-11-enoyl, n-C18:1) [cytosol] => ADP [cytosol] + H+ [cytosol] + Phosphate [cytosol] + Phosphatidylglycerol (dioctadec-11-enoyl, n-C18:1) [periplasm]
   Genes: SEED_fig_666_1450_peg_1192 or SEED_fig_666_1450_peg_4415

157. Phosphatidylglycerophosphate transport via ABC system (n-C12:0, periplasm)
   ATP [cytosol] + H2O [cytosol] + Phosphatidylglycerophosphate (didodecanoyl, n-C12:0) [cytosol] => ADP [cytosol] + H+ [cytosol] + Phosphate [cytosol] + Phosphatidylglycerophosphate (didodecanoyl, n-C12:0) [periplasm]
   Genes: SEED_fig_666_1450_peg_1192 or SEED_fig_666_1450_peg_3799 or SEED_fig_666_1450_peg_4415

158. Phosphatidylglycerophosphate transport via ABC system (n-C14:0, periplasm)
   ATP [cytosol] + H2O [cytosol] + Phosphatidylglycerophosphate (ditetradecanoyl, n-C14:0) [cytosol] => ADP [cytosol] + H+ [cytosol] + Phosphate [cytosol] + Phosphatidylglycerophosphate (ditetradecanoyl, n-C14:0) [periplasm]
   Genes: SEED_fig_666_1450_peg_1192 or SEED_fig_666_1450_peg_4415

159. Phosphatidylglycerophosphate transport via ABC system (n-C14:1, periplasm)
   ATP [cytosol] + H2O [cytosol] + Phosphatidylglycerophosphate (ditetradec-7-enoyl, n-C14:1) [cytosol] => ADP [cytosol] + H+ [cytosol] + Phosphate [cytosol] + Phosphatidylglycerophosphate (ditetradec-7-enoyl, n-C14:1) [periplasm]
   Genes: SEED_fig_666_1450_peg_1192 or SEED_fig_666_1450_peg_4415

160. Phosphatidylglycerophosphate transport via ABC system (n-C16:0, periplasm)
   ATP [cytosol] + H2O [cytosol] + Phosphatidylglycerophosphate (dihexadecanoyl, n-C16:0) [cytosol] => ADP [cytosol] + H+ [cytosol] + Phosphate [cytosol] + Phosphatidylglycerophosphate (dihexadecanoyl, n-C16:0) [periplasm]
   Genes: SEED_fig_666_1450_peg_1192 or SEED_fig_666_1450_peg_3799 or SEED_fig_666_1450_peg_4415

161. Phosphatidylglycerophosphate transport via ABC system (n-C16:1, periplasm)
   ATP [cytosol] + H2O [cytosol] + Phosphatidylglycerophosphate (dihexadec-9-enoyl, n-C16:1) [cytosol] => ADP [cytosol] + H+ [cytosol] + Phosphate [cytosol] + Phosphatidylglycerophosphate (dihexadec-9-enoyl, n-C16:1) [periplasm]
   Genes: SEED_fig_666_1450_peg_1192 or SEED_fig_666_1450_peg_3799 or SEED_fig_666_1450_peg_4415

162. Phosphatidylglycerophosphate transport via ABC system (n-C18:0, periplasm)
   ATP [cytosol] + H2O [cytosol] + Phosphatidylglycerophosphate (dioctadecanoyl, n-C18:0) [cytosol] => ADP [cytosol] + H+ [cytosol] + Phosphate [cytosol] + Phosphatidylglycerophosphate (dioctadecanoyl, n-C18:0) [periplasm]
   Genes: SEED_fig_666_1450_peg_1192 or SEED_fig_666_1450_peg_3799 or SEED_fig_666_1450_peg_4415

163. Phosphatidylglycerophosphate transport via ABC system (n-C18:1, periplasm)
   ATP [cytosol] + H2O [cytosol] + Phosphatidylglycerophosphate (dioctadec-11-enoyl, n-C18:1) [cytosol] => ADP [cytosol] + H+ [cytosol] + Phosphate [cytosol] + Phosphatidylglycerophosphate (dioctadec-11-enoyl, n-C18:1) [periplasm]
   Genes: SEED_fig_666_1450_peg_1192 or SEED_fig_666_1450_peg_3799 or SEED_fig_666_1450_peg_4415

164. Protoheme transport via ABC system (periplasm), EC 3.6.3.41
   ATP [cytosol] + H2O [cytosol] + Protoheme [cytosol] => ADP [cytosol] + H+ [cytosol] + Phosphate [cytosol] + Protoheme [periplasm]
   Genes: SEED_fig_666_1450_peg_4210 or (SEED_fig_666_1450_peg_4210 and SEED_fig_666_1450_peg_4212) or (SEED_fig_666_1450_peg_4211 and SEED_fig_666_1450_peg_4212) or (SEED_fig_666_1450_peg_4208 and SEED_fig_666_1450_peg_4209 and SEED_fig_666_1450_peg_4210) or (SEED_fig_666_1450_peg_4210 and SEED_fig_666_1450_peg_4211 and SEED_fig_666_1450_peg_4212) or (SEED_fig_666_1450_peg_808 and SEED_fig_666_1450_peg_809 and SEED_fig_666_1450_peg_810)

165. L-phenylalanine reversible transport via proton symport (periplasm)
   H+ [periplasm] + L-Phenylalanine [periplasm] <=> H+ [cytosol] + L-Phenylalanine [cytosol]
   Genes: SEED_fig_666_1450_peg_4866

166. H+/Propionate symporter (periplasm)
   H+ [periplasm] + Propionate (n-C3:0) [periplasm] => H+ [cytosol] + Propionate (n-C3:0) [cytosol]
   Genes: SEED_fig_666_1450_peg_40

167. Na+/Propionate symporter (periplasm)
   Sodium [periplasm] + Propionate (n-C3:0) [periplasm] => Sodium [cytosol] + Propionate (n-C3:0) [cytosol]
   Genes: SEED_fig_666_1450_peg_3791 or SEED_fig_666_1450_peg_40

168. Propanol transport in via proton symport (periplasm)
   H+ [periplasm] + 1-Propanol [periplasm] => H+ [cytosol] + 1-Propanol [cytosol]

169. 3-phenylpropionate transport via proton symport, reversible (periplasm)
   H+ [periplasm] + Phenylpropanoate [periplasm] <=> H+ [cytosol] + Phenylpropanoate [cytosol]
   Genes: SEED_fig_666_1450_peg_36

170. L-proline transport via ABC system (periplasm)
   ATP [cytosol] + H2O [cytosol] + L-Proline [periplasm] => ADP [cytosol] + H+ [cytosol] + Phosphate [cytosol] + L-Proline [cytosol]
   Genes: SEED_fig_666_1450_peg_4849 or SEED_fig_666_1450_peg_835 or (SEED_fig_666_1450_peg_4516 and SEED_fig_666_1450_peg_4517) or (SEED_fig_666_1450_peg_1218 and SEED_fig_666_1450_peg_4515 and SEED_fig_666_1450_peg_4517) or (SEED_fig_666_1450_peg_3888 and SEED_fig_666_1450_peg_3889 and SEED_fig_666_1450_peg_3890) or (SEED_fig_666_1450_peg_4515 and SEED_fig_666_1450_peg_4516 and SEED_fig_666_1450_peg_4517) or (SEED_fig_666_1450_peg_1343 and SEED_fig_666_1450_peg_1344 and SEED_fig_666_1450_peg_1345 and SEED_fig_666_1450_peg_1346)

171. L-Prolinylglycine (Pro-Gly) transport via ABC system (periplasm)
   ATP [cytosol] + H2O [cytosol] + L-Prolinylglycine [periplasm] => ADP [cytosol] + H+ [cytosol] + Phosphate [cytosol] + L-Prolinylglycine [cytosol]
   Genes: (SEED_fig_666_1450_peg_2108 and SEED_fig_666_1450_peg_4482 and SEED_fig_666_1450_peg_969) or (SEED_fig_666_1450_peg_4478 and SEED_fig_666_1450_peg_4481 and SEED_fig_666_1450_peg_4482) or (SEED_fig_666_1450_peg_3647 and SEED_fig_666_1450_peg_4478 and SEED_fig_666_1450_peg_4481 and SEED_fig_666_1450_peg_4482) or (SEED_fig_666_1450_peg_4478 and SEED_fig_666_1450_peg_4480 and SEED_fig_666_1450_peg_4481 and SEED_fig_666_1450_peg_4482) or (SEED_fig_666_1450_peg_4478 and SEED_fig_666_1450_peg_4481 and SEED_fig_666_1450_peg_4482 and SEED_fig_666_1450_peg_969) or (SEED_fig_666_1450_peg_3647 and SEED_fig_666_1450_peg_4478 and SEED_fig_666_1450_peg_4481 and SEED_fig_666_1450_peg_4482 and SEED_fig_666_1450_peg_969)

172. Na+/Proline-L symporter (periplasm)
   Sodium [periplasm] + L-Proline [periplasm] => Sodium [cytosol] + L-Proline [cytosol]
   Genes: SEED_fig_666_1450_peg_3791

173. Putrescine transport via ABC system (periplasm), EC 3.6.3.31
   ATP [cytosol] + H2O [cytosol] + Putrescine [periplasm] => ADP [cytosol] + H+ [cytosol] + Phosphate [cytosol] + Putrescine [cytosol]
   Genes: SEED_fig_666_1450_peg_3759 or SEED_fig_666_1450_peg_4805 or SEED_fig_666_1450_peg_4849 or SEED_fig_666_1450_peg_4940 or (SEED_fig_666_1450_peg_4501 and SEED_fig_666_1450_peg_4805) or (SEED_fig_666_1450_peg_4501 and SEED_fig_666_1450_peg_4940) or (SEED_fig_666_1450_peg_4800 and SEED_fig_666_1450_peg_4805) or (SEED_fig_666_1450_peg_4805 and SEED_fig_666_1450_peg_4989) or (SEED_fig_666_1450_peg_1273 and SEED_fig_666_1450_peg_1275 and SEED_fig_666_1450_peg_1276 and SEED_fig_666_1450_peg_1277)

174. Putrescine/ornithine antiporter (periplasm)
   Ornithine [cytosol] + Putrescine [periplasm] <=> Putrescine [cytosol] + Ornithine [periplasm]
   Genes: SEED_fig_666_1450_peg_4752

175. Ornithine transport via ABC system (periplasm), EC 3.6.3.21
   ATP [cytosol] + H2O [cytosol] + Ornithine [periplasm] => ADP [cytosol] + H+ [cytosol] + Ornithine [cytosol] + Phosphate [cytosol]
   Genes: (SEED_fig_666_1450_peg_2571 and SEED_fig_666_1450_peg_2573) or (SEED_fig_666_1450_peg_2571 and SEED_fig_666_1450_peg_2730) or (SEED_fig_666_1450_peg_2571 and SEED_fig_666_1450_peg_2573 and SEED_fig_666_1450_peg_2730) or (SEED_fig_666_1450_peg_2571 and SEED_fig_666_1450_peg_2572 and SEED_fig_666_1450_peg_2573 and SEED_fig_666_1450_peg_2574)

176. Putrescine transport in via proton symport
   H+ [periplasm] + Putrescine [periplasm] => H+ [cytosol] + Putrescine [cytosol]
   Genes: SEED_fig_666_1450_peg_4752

177. Pyridoxamine import
   Pyridoxamine [periplasm] => Pyridoxamine [cytosol]

178. Pyruvate transport via sodium symport
   Sodium [periplasm] + Pyruvate [periplasm] => Sodium [cytosol] + Pyruvate [cytosol]
   Genes: SEED_fig_666_1450_peg_40

179. D-ribose transport via ABC system (periplasm), EC 3.6.3.17
   ATP [cytosol] + H2O [cytosol] + D-Ribose [periplasm] => ADP [cytosol] + H+ [cytosol] + Phosphate [cytosol] + D-Ribose [cytosol]
   Genes: SEED_fig_666_1450_peg_1321 or SEED_fig_666_1450_peg_1432 or SEED_fig_666_1450_peg_4928 or SEED_fig_666_1450_peg_4955 or SEED_fig_666_1450_peg_769 or (SEED_fig_666_1450_peg_4927 and SEED_fig_666_1450_peg_4928) or (SEED_fig_666_1450_peg_4925 and SEED_fig_666_1450_peg_4926 and SEED_fig_666_1450_peg_4927) or (SEED_fig_666_1450_peg_4925 and SEED_fig_666_1450_peg_4927 and SEED_fig_666_1450_peg_4928) or (SEED_fig_666_1450_peg_4925 and SEED_fig_666_1450_peg_4926 and SEED_fig_666_1450_peg_4927 and SEED_fig_666_1450_peg_4928)

180. Salmochelin S4 transport via ABC system periplasm
   ATP [cytosol] + H2O [cytosol] + Salmochelin-S4 [cytosol] => ADP [cytosol] + H+ [cytosol] + Phosphate [cytosol] + Salmochelin-S4 [periplasm]
   Genes: SEED_fig_666_1450_peg_3778

181. Salicin transport via PEPPyr  periplasm
   Phosphoenolpyruvate [cytosol] + Salicin [periplasm] => Pyruvate [cytosol] + Salicin 6-phosphate [cytosol]
   Genes: SEED_fig_666_1450_peg_1579

182. D-sorbitol transport via PEP:Pyr PTS (periplasm)
   Phosphoenolpyruvate [cytosol] + D-Sorbitol [periplasm] => Pyruvate [cytosol] + D-Sorbitol 6-phosphate [cytosol]
   Genes: SEED_fig_666_1450_peg_2344 and SEED_fig_666_1450_peg_2345

183. L-serine reversible transport via proton symport (periplasm)
   H+ [periplasm] + L-Serine [periplasm] <=> H+ [cytosol] + L-Serine [cytosol]
   Genes: SEED_fig_666_1450_peg_305

184. L-serine via sodium symport (periplasm)
   Sodium [periplasm] + L-Serine [periplasm] => Sodium [cytosol] + L-Serine [cytosol]
   Genes: SEED_fig_666_1450_peg_669

185. Sulfite transport via ABC system (periplasm)
   ATP [cytosol] + H2O [cytosol] + Sulfite [periplasm] => ADP [cytosol] + H+ [cytosol] + Phosphate [cytosol] + Sulfite [cytosol]
   Genes: SEED_fig_666_1450_peg_4805

186. Sucrose transport via PEP:Pyr  (periplasm)
   Phosphoenolpyruvate [cytosol] + Sucrose [periplasm] => Pyruvate [cytosol] + Sucrose 6-phosphate [cytosol]
   Genes: SEED_fig_666_1450_peg_3920 or (SEED_fig_666_1450_peg_2343 and SEED_fig_666_1450_peg_2344 and SEED_fig_666_1450_peg_2345)

187. D-tartrate transport via proton symport (3 H) (periplasm)
   3 H+ [periplasm] + D-tartrate [periplasm] => 3 H+ [cytosol] + D-tartrate [cytosol]
   Genes: SEED_fig_666_1450_peg_3541

188. Taurine transport via ABC system (periplasm), EC 3.6.3.36
   ATP [cytosol] + H2O [cytosol] + Taurine [periplasm] => ADP [cytosol] + H+ [cytosol] + Phosphate [cytosol] + Taurine [cytosol]
   Genes: SEED_fig_666_1450_peg_3267 or SEED_fig_666_1450_peg_635

189. Thiamine transport via ABC system (periplasm)
   ATP [cytosol] + H2O [cytosol] + Thiamin [periplasm] => ADP [cytosol] + H+ [cytosol] + Phosphate [cytosol] + Thiamin [cytosol]
   Genes: SEED_fig_666_1450_peg_199 and SEED_fig_666_1450_peg_200 and SEED_fig_666_1450_peg_201

190. Trehalose transport via PEP:Pyr PTS (periplasm), EC 2.7.1.69
   Phosphoenolpyruvate [cytosol] + Trehalose [periplasm] => Pyruvate [cytosol] + Alpha,alpha'-Trehalose 6-phosphate [cytosol]
   Genes: (SEED_fig_666_1450_peg_2262 and SEED_fig_666_1450_peg_2343 and SEED_fig_666_1450_peg_2345) or (SEED_fig_666_1450_peg_2343 and SEED_fig_666_1450_peg_2344 and SEED_fig_666_1450_peg_2345) or (SEED_fig_666_1450_peg_2262 and SEED_fig_666_1450_peg_2343 and SEED_fig_666_1450_peg_2344 and SEED_fig_666_1450_peg_2345)

191. L-tryptophan reversible transport via proton symport (periplasm)
   H+ [periplasm] + L-Tryptophan [periplasm] <=> H+ [cytosol] + L-Tryptophan [cytosol]
   Genes: SEED_fig_666_1450_peg_4024 or SEED_fig_666_1450_peg_4866

192. L-tyrosine reversible transport via proton symport (periplasm)
   H+ [periplasm] + L-Tyrosine [periplasm] <=> H+ [cytosol] + L-Tyrosine [cytosol]
   Genes: SEED_fig_666_1450_peg_4866 or SEED_fig_666_1450_peg_5085

193. Urea transport via facilitate diffusion (periplasm)
   Urea [periplasm] <=> Urea [cytosol]
   Genes: SEED_fig_666_1450_peg_728

194. L-valine transport via ABC system (periplasm)
   ATP [cytosol] + H2O [cytosol] + L-Valine [periplasm] => ADP [cytosol] + H+ [cytosol] + Phosphate [cytosol] + L-Valine [cytosol]
   Genes: SEED_fig_666_1450_peg_1643 or SEED_fig_666_1450_peg_835 or (SEED_fig_666_1450_peg_1343 and SEED_fig_666_1450_peg_1344 and SEED_fig_666_1450_peg_1345 and SEED_fig_666_1450_peg_1346)

195. L-valine reversible transport via proton symport (periplasm)
   H+ [periplasm] + L-Valine [periplasm] <=> H+ [cytosol] + L-Valine [cytosol]
   Genes: SEED_fig_666_1450_peg_1231 or SEED_fig_666_1450_peg_1470

196. L-arginine transport via ABC system (periplasm), EC 3.6.3.21
   ATP [cytosol] + H2O [cytosol] + L-Arginine [periplasm] => ADP [cytosol] + L-Arginine [cytosol] + H+ [cytosol] + Phosphate [cytosol]
   Genes: SEED_fig_666_1450_peg_3114 or (SEED_fig_666_1450_peg_2571 and SEED_fig_666_1450_peg_2573) or (SEED_fig_666_1450_peg_2571 and SEED_fig_666_1450_peg_2730) or (SEED_fig_666_1450_peg_1193 and SEED_fig_666_1450_peg_1194 and SEED_fig_666_1450_peg_1196) or (SEED_fig_666_1450_peg_2571 and SEED_fig_666_1450_peg_2573 and SEED_fig_666_1450_peg_2730) or (SEED_fig_666_1450_peg_1193 and SEED_fig_666_1450_peg_1194 and SEED_fig_666_1450_peg_1195 and SEED_fig_666_1450_peg_1196) or (SEED_fig_666_1450_peg_1193 and SEED_fig_666_1450_peg_1195 and SEED_fig_666_1450_peg_1196 and SEED_fig_666_1450_peg_388) or (SEED_fig_666_1450_peg_1343 and SEED_fig_666_1450_peg_1344 and SEED_fig_666_1450_peg_1345 and SEED_fig_666_1450_peg_1346) or (SEED_fig_666_1450_peg_2571 and SEED_fig_666_1450_peg_2572 and SEED_fig_666_1450_peg_2573 and SEED_fig_666_1450_peg_2574) or (SEED_fig_666_1450_peg_1193 and SEED_fig_666_1450_peg_1194 and SEED_fig_666_1450_peg_1195 and SEED_fig_666_1450_peg_1196 and SEED_fig_666_1450_peg_388)

197. L-arginine transport out via proton antiport (cytoplasm to periplasm)
   L-Arginine [cytosol] + H+ [periplasm] => H+ [cytosol] + L-Arginine [periplasm]
   Genes: SEED_fig_666_1450_peg_1997 or SEED_fig_666_1450_peg_561

198. Arsenate reversible transport via symport (periplasm)
   H+ [periplasm] + Arsenate [periplasm] <=> Arsenate [cytosol] + H+ [cytosol]

199. Arsenate transporter via sodium antiport (periplasm)
   Arsenate [cytosol] + Sodium [periplasm] => Sodium [cytosol] + Arsenate [periplasm]
   Genes: SEED_fig_666_1450_peg_718

200. Cadmium (Cd+2) transport out via proton antiport (periplasm)
   Cadmium [cytosol] + H+ [periplasm] + Potassium [periplasm] => H+ [cytosol] + Potassium [cytosol] + Cadmium [periplasm]
   Genes: (SEED_fig_666_1450_peg_3573 and SEED_fig_666_1450_peg_4277) or (SEED_fig_666_1450_peg_1733 and SEED_fig_666_1450_peg_3130 and SEED_fig_666_1450_peg_3131)

201. Ammonium transport out via K+ antiport (periplasm)
   Potassium [cytosol] + Ammonium [periplasm] => Ammonium [cytosol] + Potassium [periplasm]
   Genes: SEED_fig_666_1450_peg_1270

202. Cobalt transport out via proton antiporter (periplasm)
   Co2+ [cytosol] + H+ [periplasm] + Potassium [periplasm] => H+ [cytosol] + Potassium [cytosol] + Co2+ [periplasm]
   Genes: (SEED_fig_666_1450_peg_3573 and SEED_fig_666_1450_peg_4277) or (SEED_fig_666_1450_peg_1733 and SEED_fig_666_1450_peg_3130 and SEED_fig_666_1450_peg_3131)

203. Iron(II) transport out via antiport (periplasm)
   Fe2+ [cytosol] + H+ [periplasm] + Potassium [periplasm] => H+ [cytosol] + Potassium [cytosol] + Fe2+ [periplasm]
   Genes: (SEED_fig_666_1450_peg_3573 and SEED_fig_666_1450_peg_4277) or (SEED_fig_666_1450_peg_1733 and SEED_fig_666_1450_peg_3130 and SEED_fig_666_1450_peg_3131)

204. Iron (II) transport via ABC system (GTP) (periplasm)
   GTP [cytosol] + H2O [cytosol] + Fe2+ [periplasm] => Fe2+ [cytosol] + GDP [cytosol] + H+ [cytosol] + Phosphate [cytosol]
   Genes: SEED_fig_666_1450_peg_4101

205. Nickel transport out via antiport (periplasm)
   Nickel [cytosol] + H+ [periplasm] + Potassium [periplasm] => H+ [cytosol] + Potassium [cytosol] + Nickel [periplasm]
   Genes: (SEED_fig_666_1450_peg_3573 and SEED_fig_666_1450_peg_4277) or (SEED_fig_666_1450_peg_1733 and SEED_fig_666_1450_peg_3130 and SEED_fig_666_1450_peg_3131)

206. Zinc transport out via antiport (periplasm)
   Zinc [cytosol] + H+ [periplasm] + Potassium [periplasm] => H+ [cytosol] + Potassium [cytosol] + Zinc [periplasm]
   Genes: (SEED_fig_666_1450_peg_3573 and SEED_fig_666_1450_peg_4277) or (SEED_fig_666_1450_peg_1733 and SEED_fig_666_1450_peg_3130 and SEED_fig_666_1450_peg_3131)

207. Chromate transport via ABC system (periplasm)
   ATP [cytosol] + H2O [cytosol] + Chromate [periplasm] => ADP [cytosol] + H+ [cytosol] + Phosphate [cytosol] + Chromate [cytosol]
   Genes: SEED_fig_666_1450_peg_4805

208. Chromate transport out via proton antiport (cytoplasm to periplasm)
   H+ [periplasm] + Chromate [cytosol] => H+ [cytosol] + Chromate [periplasm]
   Genes: SEED_fig_666_1450_peg_2188

209. L-cysteine export via ABC system (cytoplasm to periplasm), EC 3.6.3.21
   ATP [cytosol] + L-Cysteine [cytosol] + H2O [cytosol] => ADP [cytosol] + H+ [cytosol] + Phosphate [cytosol] + L-Cysteine [periplasm]
   Genes: SEED_fig_666_1450_peg_2804 and SEED_fig_666_1450_peg_2805

210. L-cysteine uptake via ABC system (periplasm), EC 3.6.3.21
   ATP [cytosol] + H2O [cytosol] + L-Cysteine [periplasm] => ADP [cytosol] + L-Cysteine [cytosol] + H+ [cytosol] + Phosphate [cytosol]
   Genes: SEED_fig_666_1450_peg_1704 and SEED_fig_666_1450_peg_1705

211. L-cysteine export via facilitated transport
   L-Cysteine [cytosol] => L-Cysteine [periplasm]
   Genes: SEED_fig_666_1450_peg_414 or SEED_fig_666_1450_peg_680

212. D-arabinose transport via ABC system (periplasm)
   ATP [cytosol] + H2O [cytosol] + D Arabinose [periplasm] => ADP [cytosol] + H+ [cytosol] + Phosphate [cytosol] + D Arabinose [cytosol]
   Genes: SEED_fig_666_1450_peg_1038

213. D-arabinose transport via proton antiport (periplasm)
   H+ [periplasm] + D Arabinose [cytosol] => H+ [cytosol] + D Arabinose [periplasm]
   Genes: SEED_fig_666_1450_peg_4904 or SEED_fig_666_1450_peg_760

214. D-arabinose transport via proton symport (periplasm)
   H+ [periplasm] + D Arabinose [periplasm] => H+ [cytosol] + D Arabinose [cytosol]
   Genes: SEED_fig_666_1450_peg_235

215. Formate transport via proton symport (uptake only, periplasm)
   Formate [periplasm] + H+ [periplasm] => Formate [cytosol] + H+ [cytosol]
   Genes: SEED_fig_666_1450_peg_4468

216. Formate transport via diffusion (cytoplasm to periplasm)
   Formate [cytosol] => Formate [periplasm]
   Genes: SEED_fig_666_1450_peg_4468

217. Oxalate:Formate antiporter (periplasm)
   Formate [cytosol] + Oxalate [periplasm] <=> Oxalate [cytosol] + Formate [periplasm]
   Genes: SEED_fig_666_1450_peg_4886

218. Glutathione export via ABC system (cytoplasm to periplasm)
   ATP [cytosol] + Reduced glutathione [cytosol] + H2O [cytosol] => ADP [cytosol] + H+ [cytosol] + Phosphate [cytosol] + Reduced glutathione [periplasm]
   Genes: SEED_fig_666_1450_peg_5029 or (SEED_fig_666_1450_peg_2804 and SEED_fig_666_1450_peg_2805)

219. Reduced glutathione via ABC system (periplasm)
   ATP [cytosol] + H2O [cytosol] + Reduced glutathione [periplasm] => ADP [cytosol] + Reduced glutathione [cytosol] + H+ [cytosol] + Phosphate [cytosol]
   Genes: (SEED_fig_666_1450_peg_3619 and SEED_fig_666_1450_peg_3644) or (SEED_fig_666_1450_peg_966 and SEED_fig_666_1450_peg_968) or (SEED_fig_666_1450_peg_3644 and SEED_fig_666_1450_peg_3645 and SEED_fig_666_1450_peg_966) or (SEED_fig_666_1450_peg_3645 and SEED_fig_666_1450_peg_966 and SEED_fig_666_1450_peg_968)

220. Indole transport via proton symport, irreversible (periplasm)
   H+ [cytosol] + Indole [cytosol] => H+ [periplasm] + Indole [periplasm]
   Genes: SEED_fig_666_1450_peg_3315 or SEED_fig_666_1450_peg_962 or (SEED_fig_666_1450_peg_1547 and SEED_fig_666_1450_peg_3315) or (SEED_fig_666_1450_peg_3314 and SEED_fig_666_1450_peg_3315) or (SEED_fig_666_1450_peg_1547 and SEED_fig_666_1450_peg_3314 and SEED_fig_666_1450_peg_3315)

221. Indole transport via proton symport, reversible (periplasm)
   H+ [periplasm] + Indole [periplasm] <=> H+ [cytosol] + Indole [cytosol]
   Genes: SEED_fig_666_1450_peg_4024

222. L-lysine transport via ABC system (periplasm), EC 3.6.3.21
   ATP [cytosol] + H2O [cytosol] + L-Lysine [periplasm] => ADP [cytosol] + H+ [cytosol] + L-Lysine [cytosol] + Phosphate [cytosol]
   Genes: SEED_fig_666_1450_peg_3113 or SEED_fig_666_1450_peg_3114 or (SEED_fig_666_1450_peg_2571 and SEED_fig_666_1450_peg_2573) or (SEED_fig_666_1450_peg_2571 and SEED_fig_666_1450_peg_2730) or (SEED_fig_666_1450_peg_2571 and SEED_fig_666_1450_peg_2573 and SEED_fig_666_1450_peg_2730) or (SEED_fig_666_1450_peg_2571 and SEED_fig_666_1450_peg_2572 and SEED_fig_666_1450_peg_2573 and SEED_fig_666_1450_peg_2574)

223. L-lysine transport out via proton antiport (cytoplasm to periplasm)
   L-Lysine [cytosol] + H+ [periplasm] => H+ [cytosol] + L-Lysine [periplasm]
   Genes: SEED_fig_666_1450_peg_1997 or SEED_fig_666_1450_peg_4228 or SEED_fig_666_1450_peg_561

224. Melibiose transport in via symport (periplasm)
   H+ [periplasm] + Melibiose [periplasm] => H+ [cytosol] + Melibiose [cytosol]
   Genes: SEED_fig_666_1450_peg_3903

225. Melibiose transport in via antiport (periplasm)
   Melibiose [cytosol] + H+ [periplasm] => H+ [cytosol] + Melibiose [periplasm]
   Genes: SEED_fig_666_1450_peg_760

226. Spermidine transport via ABC system (periplasm), EC 3.6.3.31
   ATP [cytosol] + H2O [cytosol] + Spermidine [periplasm] => ADP [cytosol] + H+ [cytosol] + Phosphate [cytosol] + Spermidine [cytosol]
   Genes: SEED_fig_666_1450_peg_4805 or SEED_fig_666_1450_peg_4849 or (SEED_fig_666_1450_peg_1273 and SEED_fig_666_1450_peg_1275 and SEED_fig_666_1450_peg_1276 and SEED_fig_666_1450_peg_1277)

227. Spermidine transport out via proton antiport (periplasm)
   Spermidine [cytosol] + H+ [periplasm] => H+ [cytosol] + Spermidine [periplasm]
   Genes: SEED_fig_666_1450_peg_3524

228. L-threonine transport via ABC system (periplasm)
   ATP [cytosol] + H2O [cytosol] + L-Threonine [periplasm] => ADP [cytosol] + H+ [cytosol] + Phosphate [cytosol] + L-Threonine [cytosol]
   Genes: SEED_fig_666_1450_peg_835

229. L-threonine efflux transport via proton antiport (periplasm)
   L-Threonine [cytosol] + H+ [periplasm] => H+ [cytosol] + L-Threonine [periplasm]
   Genes: SEED_fig_666_1450_peg_1353

230. L-threonine  via sodium symport (periplasm)
   Sodium [periplasm] + L-Threonine [periplasm] => Sodium [cytosol] + L-Threonine [cytosol]
   Genes: SEED_fig_666_1450_peg_669

Subsystem: Transport, Inner Membrane